One subsystem of SRR9205562.asm1 (Gibbons-Lab/2021_microbiome_course_data), a genome-scale metabolic model of an organism or community that the file does not name: 4 reactions and 2 genes.
The model file names no subsystems; reactions are grouped by the subsystem or pathway that their identifiers have in BiGG, VMH, KEGG or MetaCyc, so a group may be only a fragment of its pathway.

- GDP-D-mannose + H2O + 2 NAD+ → GDP D mannuronate + 3 H+ + 2 NADH in the cytosol. GDP mannose 6 dehydrogenase, encoded by k141_58_118.
- 5 GDP D mannuronate [cytosol] + H2O [cytosol] → 5 GDP [cytosol] + 5 H+ [periplasm] + Prealginate KT2440 beta 1 4 linked copolymers of beta D mannuronic acid 5 units [periplasm]. Prealginate biosynthesis from KT2440, no gene assigned.
- 5 Acetyl-CoA [cytosol] + Prealginate KT2440 beta 1 4 linked copolymers of beta D mannuronic acid 5 units [periplasm] → Alginate 5 units of D mannuronate completelly acetylated [periplasm] + 5 CoA [cytosol]. O Acetylation of Alginate  5 units   acetyl coa dependent, encoded by k141_33_78.
- Alginate 5 units of D mannuronate completelly acetylated [periplasm] → Alginate 5 units of D mannuronate completelly acetylated [extracellular space]. Alginate secretion  AlgE dependent, no gene assigned.

Genes: k141_33_78, k141_58_118

Subsystem: Alginate biosynthesis